De Novo Triacylglycerol Biosynthesis TG(20:4(5Z,8Z,11Z,14Z)/18:3(6Z,9Z,12Z)/20:5(5Z,8Z,11Z,14Z,17Z)) (PW175126)

Organism: Rattus norvegicus
Category: Metabolic
Propagated by homology from PW025750

Summary
A triglyceride (TG, triacylglycerol, TAG, or triacylglyceride) is an ester derived from glycerol and three fatty acids. Triglycerides are the main constituents of body fat in humans and other animals, as well as vegetable fat. They are also present in the blood to enable the bidirectional transference of adipose fat and blood glucose from the liver, and are a major component of human skin oils. (Wikipedia) De novo biosynthesis of triglycerides is also known as the phosphatidic acid pathway, and it is mainly associated with the liver and adipose tissue. All membrane-localized enzymes are coloured dark green in the image. First, dihydroxyacetone phosphate (or glycerone phosphate) from glycolysis is used by the cytosolic enzyme glycerol-3-phosphate dehydrogenase [NAD(+)] to synthesize sn-glycerol 3-phosphate. Second, the mitochondrial outer membrane enzyme glycerol-3-phosphate acyltransferase esterifies an acyl-group to the sn-1 position of sn-glycerol 3-phosphate to form 1-acyl-sn-glycerol 3-phosphate (lysophosphatidic acid or LPA). The next three steps are localized to the endoplasmic reticulum membrane. The enzyme 1-acyl-sn-glycerol-3-phosphate acyltransferase converts LPA into phosphatidic acid (1,2-diacyl-sn-glycerol 3-phosphate) by esterifying an acyl-group to the sn-2 position of the glycerol backbone. Next, magnesium-dependent phosphatidate phosphatase catalyzes the conversion of phosphatidic acid into diacylglycerol. Last, the enzyme diacylglycerol O-acyltransferase synthesizes triacylglycerol from diacylglycerol and a fatty acyl-CoA.

Proteins
Glycerol-3-phosphate dehydrogenase [NAD(+)], cytoplasmic (Gpd1, Q5I0F4)

Metabolites
Arachidonyl-CoA; Coenzyme A; DG(20:4(5Z,8Z,11Z,14Z)/18:3(6Z,9Z,12Z)/0:0); Dihydroxyacetone phosphate; Eicosapentaenoyl-CoA; Glycerol 3-phosphate; Hydrogen Ion; LysoPA(20:4(5Z,8Z,11Z,14Z)/0:0); NAD; NADH; PA(20:4(5Z,8Z,11Z,14Z)/18:3(6Z,9Z,12Z)); Phosphate; TG(20:4(5Z,8Z,11Z,14Z)/18:3(6Z,9Z,12Z)/20:5(5Z,8Z,11Z,14Z,17Z)); Water; γ-Linolenoyl-CoA

Reactions among these elements
1. Dihydroxyacetone phosphate + NADH => Glycerol 3-phosphate + NAD; catalysed by Glycerol-3-phosphate dehydrogenase [NAD(+)], cytoplasmic
2. Arachidonyl-CoA + Glycerol 3-phosphate => Coenzyme A + LysoPA(20:4(5Z,8Z,11Z,14Z)/0:0); catalysed by Glycerol-3-phosphate acyltransferase (Gpat2)
3. LysoPA(20:4(5Z,8Z,11Z,14Z)/0:0) + γ-Linolenoyl-CoA => Coenzyme A + PA(20:4(5Z,8Z,11Z,14Z)/18:3(6Z,9Z,12Z)); catalysed by 1-Acyl-sn-glycerol-3-phosphate acyltransferase
4. PA(20:4(5Z,8Z,11Z,14Z)/18:3(6Z,9Z,12Z)) + Water => DG(20:4(5Z,8Z,11Z,14Z)/18:3(6Z,9Z,12Z)/0:0) + Phosphate; catalysed by Phosphatidate phosphatase
5. DG(20:4(5Z,8Z,11Z,14Z)/18:3(6Z,9Z,12Z)/0:0) + Eicosapentaenoyl-CoA => TG(20:4(5Z,8Z,11Z,14Z)/18:3(6Z,9Z,12Z)/20:5(5Z,8Z,11Z,14Z,17Z)) + Coenzyme A; catalysed by Diacylglycerol O-acyltransferase